One subsystem of 879307.3 (emmamglass/bacterialvaginosis_interactions), a genome-scale metabolic model of Gardnerella vaginalis 315-A: 14 reactions and 9 genes.
The model file names no subsystems; reactions are grouped by the subsystem or pathway that their identifiers have in BiGG, VMH, KEGG or MetaCyc, so a group may be only a fragment of its pathway.
The model names genes by KEGG entries, such as lpil:LIP_0154. These are probably homologs, not this organism's own genes.

1. 5-Formyltetrahydrofolate Cyclo-Ligase, EC 6.3.3.2
   5-Formyltetrahydrofolate + ATP => ADP + Phosphate + 5-10-Methenyltetrahydrofolate  (cytosol)
   Genes: lpil:LIP_0154

2. Methenyltetrahydrofolate Cyclohydrolase, EC 3.5.4.9
   H+ + 10-Formyltetrahydrofolate <=> 5-10-Methenyltetrahydrofolate + H2O  (cytosol)
   Genes: gvg:HMPREF0421_20985

3. Methylenetetrahydrofolate Dehydrogenase (Nadp+), EC 1.5.1.5
   NADPH + 5-10-Methenyltetrahydrofolate <=> NADP + 5-10-Methylenetetrahydrofolate  (cytosol)
   Genes: gvg:HMPREF0421_20985

4. 5-Methyltetrahydrofolate:Nad+ Oxidoreductase, EC 1.5.1.20
   5-10-Methylenetetrahydrofolate + NADH + H+ <=> 5-Methyltetrahydrofolate + NAD  (cytosol)
   Genes: gvh:HMPREF9231_0818

5. 5,10-methylenetetrahydrofolate reductase (FADH)-(NADP), EC 1.5.1.20
   NADPH + H+ + 5-10-Methylenetetrahydrofolate <=> NADP + 5-Methyltetrahydrofolate  (cytosol)
   Genes: gvh:HMPREF9231_0818

6. N2-Formyl-N1-(5-phospho-D-ribosyl)glycinamide formyltransferase, EC 2.1.2.2
   N-Formyl-GAR + 2 H+ + Tetrahydrofolate <=> GAR + H2O + 5-10-Methenyltetrahydrofolate  (cytosol)
   Genes: gvh:HMPREF9231_0696

7. 10-Formyltetrahydrofolate:L-methionyl-tRNA N-formyltransferase, EC 2.1.2.9
   10-Formyltetrahydrofolate + L-Methionyl-tRNA <=> Tetrahydrofolate + N-Formylmethionyl-tRNA + H+  (cytosol)
   Genes: tmr:Tmar_0918 or thep:DYI95_004580 or gvh:HMPREF9231_0777

8. Formate--Tetrahydrofolate Ligase, EC 6.3.4.3
   Formate + ATP + Tetrahydrofolate <=> ADP + Phosphate + 10-Formyltetrahydrofolate  (cytosol)
   Genes: gvg:HMPREF0421_20275

9. 5,6,7,8-Tetrahydrofolate:Nadp+ Oxidoreductase, EC 1.5.1.3
   Folate + 2 NADPH + 2 H+ <=> 2 NADP + Tetrahydrofolate  (cytosol)
   Genes: gvg:HMPREF0421_20548

10. 5,6,7,8-tetrahydrofolate:NADP+ oxidoreductase, EC 1.5.1.3
   NADP + Tetrahydrofolate <=> NADPH + H+ + Dihydrofolate  (cytosol)
   Genes: gvg:HMPREF0421_20548

11. Dihydrofolate:NAD+ oxidoreductase, EC 1.5.1.3
   NAD + Dihydrofolate <=> NADH + H+ + Folate  (cytosol)
   Genes: gvg:HMPREF0421_20548

12. 5,6,7,8-Tetrahydrofolate:NAD+ oxidoreductase, EC 1.5.1.3
   2 NAD + Tetrahydrofolate <=> 2 NADH + 2 H+ + Folate  (cytosol)
   Genes: gvg:HMPREF0421_20548

13. Dihydrofolate:NADP+ oxidoreductase, EC 1.5.1.3
   NADP + Dihydrofolate <=> NADPH + H+ + Folate  (cytosol)
   Genes: gvg:HMPREF0421_20548

14. 5,6,7,8-Tetrahydrofolate:NAD+ oxidoreductase, EC 1.5.1.3
   NADH + H+ + Dihydrofolate <=> NAD + Tetrahydrofolate  (cytosol)
   Genes: gvg:HMPREF0421_20548

Genes: gvh:HMPREF9231_0818, tmr:Tmar_0918, thep:DYI95_004580, gvh:HMPREF9231_0777, gvg:HMPREF0421_20275, gvg:HMPREF0421_20548, gvg:HMPREF0421_20985, gvh:HMPREF9231_0696, lpil:LIP_0154

Subsystem: One carbon pool by folate